Kineococcus radiotolerans SRS30216 SEED model (ModelSEED/ProjectNotebooks): Histidine Degradation
Organism: Kineococcus radiotolerans SRS30216 = ATCC BAA-149
5 reactions and 6 genes.

reaction | equation | compartment | EC | gene rule | PMID
L-Histidine ammonia-lyase | L-Histidine -> NH3 + Urocanate | cytosol | 4.3.1.3 | (peg.1214) or (peg.2491) | -
4,5-Dihydro-4-oxo-5-imidazolepropanoate hydro-lyase | 4-Imidazolone-5-propanoate <-> H2O + Urocanate | cytosol | 4.2.1.49 | peg.2492 | -
4-imidazolone-5-propanoate amidohydrolase | H2O + 4-Imidazolone-5-propanoate -> N-Formimino-L-glutamate | cytosol | 3.5.2.7 | peg.2494 | -
N-Formimino-L-glutamate iminohydrolase | H2O + N-Formimino-L-glutamate <-> NH3 + N-Formyl-L-glutamate | cytosol | 3.5.3.13 | peg.2493 | -
N-Formyl-L-glutamate amidohydrolase | H2O + N-Formyl-L-glutamate <-> L-Glutamate + Formate | cytosol | 3.5.1.68 | peg.2198 | -

Genes: peg.2198, peg.1214, peg.2491, peg.2493, peg.2494, peg.2492